Phenylalanine metabolism in Lactobacillus iners DSM 13335
Subsystem of 525328.13 (emmamglass/bacterialvaginosis_interactions), a genome-scale metabolic model of Lactobacillus iners DSM 13335. It holds 10 reactions and 11 genes.
The model file names no subsystems; reactions are grouped by the subsystem or pathway that their identifiers have in BiGG, VMH, KEGG or MetaCyc, so a group may be only a fragment of its pathway.
The model names genes by KEGG entries, such as dex:HWD60_13890. These are probably homologs, not this organism's own genes.

1. 2,3-Dehydroadipyl-Coa Hydratase (rxn37816_c), EC 4.2.1.17
   (3S)-3-Hydroxyadipyl-CoA <=> 5-Carboxy-2-pentenoyl-CoA + H2O  (cytosol)
   Genes: dex:HWD60_13890

2. Phenylalanine Transaminase (rxn38254_c), EC 2.6.1.1, 2.6.1.5, 2.6.1.57
   L-Glutamate + Phenylpyruvate <=> 2-Oxoglutarate + L-Phenylalanine  (cytosol)
   Genes: mdv:C5Q96_00430

3. 2-phenylacetamide amidohydrolase (rxn32389_c), EC 3.5.1.4
   2-Phenylacetamide + H2O + H+ <=> NH3 + PACT  (cytosol)
   Genes: vei:Veis_0353 or lagg:B0E33_10030 or abae:CL176_08690

4. Phenylacetate-Coa Ligase (rxn30045_c), EC 6.2.1.30
   PACT + ATP + CoA => Phenylacetyl-CoA + PPi + AMP + 2 H+  (cytosol)
   Genes: dba:Dbac_1405 or dwd:DSCW_47150

5. Phenylacetyl-Coa:Oxygen Oxidoreductase (1,2-Epoxidizing) (rxn16679_c), EC 1.14.13.149
   NADPH + O2 + H+ + Phenylacetyl-CoA => 2-(1,2-Epoxy-1,2-dihydrophenyl)acetyl-CoA + H2O + NADP  (cytosol)
   Genes: anx:ACH33_08155

6. Aldehyde:NADP+ oxidoreductase (rxn01841_c), EC 1.2.1.5
   alpha-Tolualdehyde + H2O + NADP <=> NADPH + H+ + PACT  (cytosol)

7. trans-Cinnamate,NADH:oxygen oxidoreductase (2,3-hydroxylating) (rxn04598_c), EC 1.14.12.19
   O2 + (E)-Cinnamate + NADH + H+ => cis-3-(3-Carboxyethenyl)-3,5-cyclohexadiene-1,2-diol + NAD  (cytosol)
   Genes: shy:SHJG_3945

8. 3-phenylpropanoate,NADH:oxygen oxidoreductase (2,3-hydroxylating) (rxn04597_c), EC 1.14.12.19
   Phenylpropanoate + NADH + O2 + H+ => cis-3-(3-carboxyethyl)-3,5-cyclohexadiene-1,2-diol + NAD  (cytosol)
   Genes: shy:SHJG_3945

9. N-Benzoylglycine amidohydrolase (rxn01037_c), EC 3.5.1.32
   Hippurate + H2O <=> Glycine + Benzoate  (cytosol)
   Genes: ngl:RG1141_PA07210

10. Acetaldehyde Dehydrogenase (Acetylating) (rxn32711_c), EC 1.2.1.10
   Acetaldehyde + NAD + CoA <=> NADH + Acetyl-CoA + H+  (cytosol)
   Genes: ljo:LJ_1766